A KEGG organism pathway
Organism: Parafrankia sp. EAN1pec (Prokaryotes > Bacteria > Actinomycetota > Parafrankia) (part 1 of 2)
Derived from the reference map by orthology, which does not show that the pathway is active here.

Reaction sequence 1
Step 1: beta-D-Glucose 6-phosphate <=> D-Glucono-1,5-lactone 6-phosphate. beta-D-Glucose 6-phosphate + NADP+ <=> D-Glucono-1,5-lactone 6-phosphate + NADPH + H+ (R02736, EC 1.1.1.363, 1.1.1.49). Catalysed by glucose-6-phosphate 1-dehydrogenase: Franean1_2073, Franean1_7022, Franean1_7068. Alternatively: beta-D-Glucose 6-phosphate + NAD+ <=> D-Glucono-1,5-lactone 6-phosphate + NADH + H+ (R10907, EC 1.1.1.363). Catalysed by glucose-6-phosphate 1-dehydrogenase: Franean1_2073, Franean1_7022, Franean1_7068.
Step 2: D-Glucono-1,5-lactone 6-phosphate <=> 6-Phospho-D-gluconate. D-Glucono-1,5-lactone 6-phosphate + H2O <=> 6-Phospho-D-gluconate (R02035, EC 3.1.1.31). Catalysed by 6-phosphogluconolactonase: Franean1_2071.
Step 3: 6-Phospho-D-gluconate <=> D-Ribulose 5-phosphate. 6-Phospho-D-gluconate + NADP+ <=> D-Ribulose 5-phosphate + CO2 + NADPH + H+ (R01528, EC 1.1.1.44). Catalysed by 6-phosphogluconate dehydrogenase: Franean1_5606. Alternatively: 6-Phospho-D-gluconate + NAD+ <=> D-Ribulose 5-phosphate + CO2 + NADH + H+ (R10221, EC 1.1.1.343). Catalysed by 6-phosphogluconate dehydrogenase: Franean1_5606.
Step 4: D-Ribulose 5-phosphate <=> D-Xylulose 5-phosphate (R01529, EC 5.1.3.1). Catalysed by ribulose-phosphate 3-epimerase: Franean1_1721, Franean1_2833.
Step 5: From the product of step 3: D-Ribulose 5-phosphate <=> D-Ribose 5-phosphate. D-Ribose 5-phosphate <=> D-Ribulose 5-phosphate (R01056, EC 5.3.1.6). Catalysed by ribose 5-phosphate isomerase B: Franean1_5303.
Step 6: D-Ribose 5-phosphate + D-Xylulose 5-phosphate <=> Sedoheptulose 7-phosphate + D-Glyceraldehyde 3-phosphate. Sedoheptulose 7-phosphate + D-Glyceraldehyde 3-phosphate <=> D-Ribose 5-phosphate + D-Xylulose 5-phosphate (R01641, EC 2.2.1.1). Catalysed by transketolase: Franean1_0406, Franean1_0407, Franean1_2123.
Step 7: Sedoheptulose 7-phosphate + D-Glyceraldehyde 3-phosphate <=> D-Erythrose 4-phosphate + D-Fructose 6-phosphate (R08575, EC 2.2.1.2). Catalysed by transaldolase: Franean1_2074.
Step 8: D-Erythrose 4-phosphate + D-Xylulose 5-phosphate <=> D-Fructose 6-phosphate + D-Glyceraldehyde 3-phosphate. D-Fructose 6-phosphate + D-Glyceraldehyde 3-phosphate <=> D-Erythrose 4-phosphate + D-Xylulose 5-phosphate (R01067, EC 2.2.1.1). Catalysed by transketolase: Franean1_0406, Franean1_0407, Franean1_2123.
Step 9: D-Fructose 6-phosphate <=> alpha-D-Glucose 6-phosphate. alpha-D-Glucose 6-phosphate <=> D-Fructose 6-phosphate (R13199, EC 5.3.1.9). Catalysed by glucose-6-phosphate isomerase: Franean1_7286; glucose/mannose-6-phosphate isomerase: Franean1_5856.
Step 10: alpha-D-Glucose 6-phosphate <=> beta-D-Glucose 6-phosphate (R02739, EC 5.3.1.9). Catalysed by glucose-6-phosphate isomerase: Franean1_7286; glucose/mannose-6-phosphate isomerase: Franean1_5856.

Reaction sequence 2 (genes listed for only part of it)
Step 1: trans-Cinnamate <=> cis-3-(3-Carboxyethenyl)-3,5-cyclohexadiene-1,2-diol. trans-Cinnamate + Oxygen + NADH + H+ <=> cis-3-(3-Carboxyethenyl)-3,5-cyclohexadiene-1,2-diol + NAD+ (R06783, EC 1.14.12.19). Catalysed by 3-phenylpropionate/trans-cinnamate dioxygenase ferredoxin component: Franean1_2087.
Step 2: cis-3-(3-Carboxyethenyl)-3,5-cyclohexadiene-1,2-diol <=> trans-2,3-Dihydroxycinnamate. Reaction R06785. No gene is listed for this step.
Step 3: From the substrate of step 1: trans-Cinnamate => trans-3-Hydroxycinnamate. Reaction R06781. No gene is listed for this step.
Step 4: trans-3-Hydroxycinnamate <=> trans-2,3-Dihydroxycinnamate. trans-3-Hydroxycinnamate + Oxygen + NADH + H+ <=> trans-2,3-Dihydroxycinnamate + H2O + NAD+ (R06787, EC 1.14.13.127). Catalysed by 3-(3-hydroxy-phenyl)propionate hydroxylase: Franean1_2893, Franean1_3055, Franean1_4747.
Step 5: trans-2,3-Dihydroxycinnamate <=> 2-Hydroxy-6-ketononatrienedioate. Reaction R06788. No gene is listed for this step.
Step 6: 2-Hydroxy-6-ketononatrienedioate <=> 2-Hydroxy-2,4-pentadienoate. 2-Hydroxy-6-ketononatrienedioate + H2O <=> 2-Hydroxy-2,4-pentadienoate + Fumarate (R06789, EC 3.7.1.14). Catalysed by 2-hydroxy-6-oxonona-2,4-dienedioate hydrolase: Franean1_2894, Franean1_3934, Franean1_4748.
Step 7: 2-Hydroxy-2,4-pentadienoate <=> 4-Hydroxy-2-oxopentanoate. 2-Hydroxy-2,4-pentadienoate + H2O <=> 4-Hydroxy-2-oxopentanoate (R02601, EC 4.2.1.80). Catalysed by 2-keto-4-pentenoate hydratase: Franean1_2884, Franean1_2889, Franean1_4745.
Step 8: 4-Hydroxy-2-oxopentanoate <=> Acetaldehyde. Acetaldehyde + Pyruvate <=> 4-Hydroxy-2-oxopentanoate (R00750, EC 4.1.3.39). Catalysed by 4-hydroxy 2-oxovalerate aldolase: Franean1_2882, Franean1_4743.
Step 9: Acetaldehyde <=> Acetyl-CoA. Acetaldehyde + CoA + NAD+ <=> Acetyl-CoA + NADH + H+ (R00228, EC 1.2.1.10). Catalysed by acetaldehyde dehydrogenase: Franean1_2883, Franean1_4744.

Reaction sequence 3
Step 1: Sulfate <=> Adenylyl sulfate. ATP + Sulfate <=> Diphosphate + Adenylyl sulfate (R00529, EC 2.7.7.4). Catalysed by bifunctional enzyme CysN/CysC: Franean1_4225, Franean1_6392; sulfate adenylyltransferase subunit 2: Franean1_4226, Franean1_6393; sulfate adenylyltransferase: Franean1_5171.
Step 2: Adenylyl sulfate <=> 3'-Phosphoadenylyl sulfate. ATP + Adenylyl sulfate <=> ADP + 3'-Phosphoadenylyl sulfate (R00509, EC 2.7.1.25). Catalysed by bifunctional enzyme CysN/CysC: Franean1_4225, Franean1_6392.
Step 3: 3'-Phosphoadenylyl sulfate <=> Sulfite. Thioredoxin + 3'-Phosphoadenylyl sulfate <=> Thioredoxin disulfide + Sulfite + Adenosine 3',5'-bisphosphate (R02021, EC 1.8.4.8). Catalysed by phosphoadenosine phosphosulfate reductase: Franean1_6103.
Step 4: Sulfite <=> Hydrogen sulfide. Hydrogen sulfide + 3 NADP+ + 3 H2O <=> Sulfite + 3 NADPH + 3 H+ (R00858, EC 1.8.1.2). Catalysed by sulfite reductase (NADPH) flavoprotein alpha-component: Franean1_1491. Alternatively: Hydrogen sulfide + 6 Oxidized ferredoxin + 3 H2O <=> Sulfite + 6 Reduced ferredoxin + 6 H+ (R00859, EC 1.8.7.1). Catalysed by sulfite reductase (ferredoxin): Franean1_6105.

Reaction sequence 4
Step 1: beta-D-Glucose 6-phosphate <=> D-Glucono-1,5-lactone 6-phosphate. Reaction R02736 (Franean1_2073, Franean1_7022, Franean1_7068), as in step 1 of reaction sequence 1.
Step 2: D-Glucono-1,5-lactone 6-phosphate <=> 6-Phospho-D-gluconate. Reaction R02035 (Franean1_2071), as in step 2 of reaction sequence 1.
Step 3: 6-Phospho-D-gluconate <=> 2-Dehydro-3-deoxy-6-phospho-D-gluconate. 6-Phospho-D-gluconate <=> 2-Dehydro-3-deoxy-6-phospho-D-gluconate + H2O (R02036, EC 4.2.1.12). Catalysed by phosphogluconate dehydratase: Franean1_7021, Franean1_7067.
Step 4: 2-Dehydro-3-deoxy-6-phospho-D-gluconate <=> D-Glyceraldehyde 3-phosphate + Pyruvate (R05605, EC 4.1.2.14). Catalysed by 2-dehydro-3-deoxyphosphogluconate aldolase / (4S)-4-hydroxy-2-oxoglutarate aldolase: Franean1_7020, Franean1_7066.

Reaction sequence 5
Step 1: Phosphoenolpyruvate + CO2 <=> Oxaloacetate. Orthophosphate + Oxaloacetate <=> H2O + Phosphoenolpyruvate + CO2 (R00345, EC 4.1.1.31). Catalysed by phosphoenolpyruvate carboxylase: Franean1_6583.
Step 2: Oxaloacetate <=> (S)-Malate. (S)-Malate + NAD+ <=> Oxaloacetate + NADH + H+ (R00342, EC 1.1.1.37). Catalysed by malate dehydrogenase: Franean1_5970.

Reaction sequence 6 (genes listed for only part of it)
Step 1: Acetyl-CoA <=> Pyruvate. 2 Reduced ferredoxin + Acetyl-CoA + CO2 + 2 H+ <=> 2 Oxidized ferredoxin + Pyruvate + CoA (R01196, EC 1.2.7.11). Catalysed by 2-oxoglutarate/2-oxoacid ferredoxin oxidoreductase subunit alpha: Franean1_6077, Franean1_6867; 2-oxoglutarate/2-oxoacid ferredoxin oxidoreductase subunit beta: Franean1_6078, Franean1_6866.
Step 2: Pyruvate <=> Phosphoenolpyruvate. ATP + Pyruvate + H2O <=> AMP + Phosphoenolpyruvate + Orthophosphate (R00199, EC 2.7.9.2). Catalysed by pyruvate, water dikinase: Franean1_6941.
Step 3: Phosphoenolpyruvate <=> Oxaloacetate. Reaction R00345 (Franean1_6583), as in step 1 of reaction sequence 5.
Alternative to steps 2-3: Pyruvate <=> Oxaloacetate. ATP + Pyruvate + HCO3- <=> ADP + Orthophosphate + Oxaloacetate (R00344, EC 6.4.1.1). Catalysed by pyruvate carboxylase: Franean1_6501.
Step 4: Oxaloacetate <=> (S)-Malate. Reaction R00342 (Franean1_5970), as in step 2 of reaction sequence 5.
Step 5: (S)-Malate <=> Fumarate. (S)-Malate <=> Fumarate + H2O (R01082, EC 4.2.1.2). Catalysed by fumarate hydratase, class II: Franean1_0844.
Step 6: Fumarate <=> Succinate. Quinone + Succinate <=> Hydroquinone + Fumarate (R02164, EC 1.3.5.1). Catalysed by succinate dehydrogenase flavoprotein subunit: Franean1_1277; succinate dehydrogenase iron-sulfur subunit: Franean1_1276; succinate dehydrogenase cytochrome b subunit: Franean1_1278.
Step 7: Succinate <=> Succinyl-CoA. ATP + Succinate + CoA <=> ADP + Orthophosphate + Succinyl-CoA (R00405, EC 6.2.1.5). Catalysed by succinyl-CoA synthetase alpha subunit: Franean1_5979; succinyl-CoA synthetase beta subunit: Franean1_5980.
Step 8: Succinyl-CoA <=> 2-Oxoglutarate. 2 Reduced ferredoxin + Succinyl-CoA + CO2 + 2 H+ <=> 2 Oxidized ferredoxin + 2-Oxoglutarate + CoA (R01197, EC 1.2.7.11, 1.2.7.3). Catalysed by 2-oxoglutarate/2-oxoacid ferredoxin oxidoreductase subunit alpha: Franean1_6077, Franean1_6867; 2-oxoglutarate/2-oxoacid ferredoxin oxidoreductase subunit beta: Franean1_6078, Franean1_6866.
Step 9: 2-Oxoglutarate <=> Isocitrate. Isocitrate + NADP+ <=> 2-Oxoglutarate + CO2 + NADPH + H+ (R00267, EC 1.1.1.42). Catalysed by isocitrate dehydrogenase: Franean1_4274.
Step 10: Isocitrate <=> cis-Aconitate. Isocitrate <=> cis-Aconitate + H2O (R01900, EC 4.2.1.3). Catalysed by aconitate hydratase A / 2-methylisocitrate dehydratase: Franean1_2167.
Step 11: cis-Aconitate <=> Citrate. Citrate <=> cis-Aconitate + H2O (R01325, EC 4.2.1.3). Catalysed by aconitate hydratase A / 2-methylisocitrate dehydratase: Franean1_2167.
Step 12: Citrate <=> (3S)-Citryl-CoA. Reaction R01322. No gene is listed for this step.
Step 13: (3S)-Citryl-CoA <=> Oxaloacetate + Acetyl-CoA. Reaction R00354. No gene is listed for this step.

Reaction sequence 7 (genes listed for only part of it)
Step 1: CO2 + D-Ribulose 1,5-bisphosphate <=> 3-Phospho-D-glycerate. Reaction R00024. No gene is listed for this step.
Step 2: 3-Phospho-D-glycerate <=> 3-Phospho-D-glyceroyl phosphate. ATP + 3-Phospho-D-glycerate <=> ADP + 3-Phospho-D-glyceroyl phosphate (R01512, EC 2.7.2.3). Catalysed by phosphoglycerate kinase: Franean1_2064.
Step 3: 3-Phospho-D-glyceroyl phosphate <=> D-Glyceraldehyde 3-phosphate. D-Glyceraldehyde 3-phosphate + Orthophosphate + NAD+ <=> 3-Phospho-D-glyceroyl phosphate + NADH + H+ (R01061, EC 1.2.1.12). Catalysed by glyceraldehyde 3-phosphate dehydrogenase (phosphorylating): Franean1_2063.
Step 4: D-Glyceraldehyde 3-phosphate <=> Glycerone phosphate (R01015, EC 5.3.1.1). Catalysed by triosephosphate isomerase (TIM): Franean1_2065.
Step 5: D-Glyceraldehyde 3-phosphate + Glycerone phosphate <=> D-Fructose 1,6-bisphosphate. D-Fructose 1,6-bisphosphate <=> Glycerone phosphate + D-Glyceraldehyde 3-phosphate (R01068, EC 4.1.2.13). Catalysed by fructose-bisphosphate aldolase, class II: Franean1_0217.
Step 6: D-Fructose 1,6-bisphosphate <=> D-Fructose 6-phosphate. D-Fructose 1,6-bisphosphate + H2O <=> D-Fructose 6-phosphate + Orthophosphate (R00762, EC 3.1.3.11). Catalysed by fructose-1,6-bisphosphatase II: Franean1_0849.
Step 7: D-Fructose 6-phosphate + D-Glyceraldehyde 3-phosphate <=> D-Erythrose 4-phosphate + D-Xylulose 5-phosphate. Reaction R01067 (Franean1_0406, Franean1_0407, Franean1_2123), as in step 8 of reaction sequence 1.
Step 8: D-Erythrose 4-phosphate + Glycerone phosphate <=> Sedoheptulose 1,7-bisphosphate. Sedoheptulose 1,7-bisphosphate <=> Glycerone phosphate + D-Erythrose 4-phosphate (R01829, EC 4.1.2.13). Catalysed by fructose-bisphosphate aldolase, class II: Franean1_0217.
Step 9: From the product of step 7: D-Erythrose 4-phosphate + D-Fructose 6-phosphate <=> Sedoheptulose 7-phosphate + D-Glyceraldehyde 3-phosphate. Reaction R08575 (Franean1_2074), as in step 7 of reaction sequence 1.
Step 10: From the product of step 8: Sedoheptulose 1,7-bisphosphate <=> Sedoheptulose 7-phosphate. Reaction R01845. No gene is listed for this step.
Step 11: Sedoheptulose 7-phosphate + D-Glyceraldehyde 3-phosphate <=> D-Ribose 5-phosphate + D-Xylulose 5-phosphate. Reaction R01641 (Franean1_0406, Franean1_0407, Franean1_2123), as in step 6 of reaction sequence 1.
Step 12: D-Ribose 5-phosphate <=> D-Ribulose 5-phosphate. Reaction R01056 (Franean1_5303), as in step 5 of reaction sequence 1.
Step 13: From the product of step 11: D-Xylulose 5-phosphate <=> D-Ribulose 5-phosphate. Reaction R01529 (Franean1_1721, Franean1_2833), as in step 4 of reaction sequence 1.
Step 14: D-Ribulose 5-phosphate <=> D-Ribulose 1,5-bisphosphate. Reaction R01523. No gene is listed for this step.

Reaction sequence 8
Step 1: 5-Amino-6-(1-D-ribitylamino)uracil <=> 5-Amino-5-(4-hydroxybenzyl)-6-(D-ribitylimino)-5,6-dihydrouracil. 5-Amino-6-(1-D-ribitylamino)uracil + L-Tyrosine + S-Adenosyl-L-methionine <=> 5-Amino-5-(4-hydroxybenzyl)-6-(D-ribitylimino)-5,6-dihydrouracil + Iminoglycine + L-Methionine + 5'-Deoxyadenosine (R12161, EC 2.5.1.147). Catalysed by FO synthase: Franean1_5865.
Step 2: 5-Amino-5-(4-hydroxybenzyl)-6-(D-ribitylimino)-5,6-dihydrouracil <=> 7,8-Didemethyl-8-hydroxy-5-deazariboflavin. 5-Amino-5-(4-hydroxybenzyl)-6-(D-ribitylimino)-5,6-dihydrouracil + S-Adenosyl-L-methionine <=> 7,8-Didemethyl-8-hydroxy-5-deazariboflavin + Ammonia + L-Methionine + 5'-Deoxyadenosine (R12162, EC 4.3.1.32). Catalysed by FO synthase: Franean1_5865.
Step 3: New starting compound: (2S)-2-Phospholactate <=> (2S)-Lactyl-2-diphospho-5'-guanosine. (2S)-2-Phospholactate + GTP <=> (2S)-Lactyl-2-diphospho-5'-guanosine + Diphosphate (R09397, EC 2.7.7.68). Catalysed by 2-phospho-L-lactate/phosphoenolpyruvate guanylyltransferase: Franean1_1121.
Step 4: (2S)-Lactyl-2-diphospho-5'-guanosine + 7,8-Didemethyl-8-hydroxy-5-deazariboflavin <=> Coenzyme F420-0. 7,8-Didemethyl-8-hydroxy-5-deazariboflavin + (2S)-Lactyl-2-diphospho-5'-guanosine <=> Coenzyme F420-0 + GMP (R09398, EC 2.7.8.28). Catalysed by LPPG:FO 2-phospho-L-lactate transferase: Franean1_5868.
Step 5: Coenzyme F420-0 <=> Coenzyme F420-1. Coenzyme F420-0 + GTP + L-Glutamate <=> Coenzyme F420-1 + GDP + Orthophosphate (R09399, EC 6.3.2.31). Catalysed by dehydro coenzyme F420 reductase / coenzyme F420-0:L-glutamate ligase / coenzyme F420-1:gamma-L-glutamate ligase: Franean1_5869.
Step 6: Coenzyme F420-1 <=> Coenzyme F420. Coenzyme F420-1 + GTP + L-Glutamate <=> Coenzyme F420 + GDP + Orthophosphate (R09400, EC 6.3.2.34). Catalysed by dehydro coenzyme F420 reductase / coenzyme F420-0:L-glutamate ligase / coenzyme F420-1:gamma-L-glutamate ligase: Franean1_5869.

Reaction sequence 9 (genes listed for only part of it)
Step 1: Oxaloacetate + Propanoyl-CoA <=> 2-Methylcitrate. Reaction R00931. No gene is listed for this step.
Step 2: 2-Methylcitrate <=> 2-Methyl-trans-aconitate. Reaction R11263. No gene is listed for this step.
Step 3: 2-Methyl-trans-aconitate <=> (Z)-But-2-ene-1,2,3-tricarboxylate. Reaction R11264. No gene is listed for this step.
Alternative to steps 2-3: 2-Methylcitrate <=> (Z)-But-2-ene-1,2,3-tricarboxylate. 2-Methylcitrate <=> (Z)-But-2-ene-1,2,3-tricarboxylate + H2O (R04424, EC 4.2.1.79). Catalysed by 2-methylcitrate dehydratase: Franean1_3495.
Step 4: (Z)-But-2-ene-1,2,3-tricarboxylate <=> (2S,3R)-3-Hydroxybutane-1,2,3-tricarboxylate. (2S,3R)-3-Hydroxybutane-1,2,3-tricarboxylate <=> (Z)-But-2-ene-1,2,3-tricarboxylate + H2O (R04425, EC 4.2.1.99). Catalysed by aconitate hydratase A / 2-methylisocitrate dehydratase: Franean1_2167.
Step 5: (2S,3R)-3-Hydroxybutane-1,2,3-tricarboxylate <=> Succinate. (2S,3R)-3-Hydroxybutane-1,2,3-tricarboxylate <=> Pyruvate + Succinate (R00409, EC 4.1.3.30). Catalysed by methylisocitrate lyase: Franean1_3496.
Step 6: Succinate <=> Fumarate. Reaction R02164 (Franean1_1277, Franean1_1276, Franean1_1278), as in step 6 of reaction sequence 6.
Step 7: Fumarate <=> (S)-Malate. Reaction R01082 (Franean1_0844), as in step 5 of reaction sequence 6.
Step 8: (S)-Malate <=> Oxaloacetate. Reaction R00342 (Franean1_5970), as in step 2 of reaction sequence 5.

Reaction sequence 10 (genes listed for only part of it)
Step 1: L-Lysine <=> Cadaverine. Reaction R00462. No gene is listed for this step.
Step 2: Cadaverine <=> 5-Aminopentanal. Cadaverine + 2-Oxoglutarate <=> 5-Aminopentanal + L-Glutamate (R12214, EC 2.6.1.82). Catalysed by putrescine aminotransferase: Franean1_5761.
Step 3: 5-Aminopentanal <=> 5-Aminopentanoate. Reaction R12215. No gene is listed for this step.
Step 4: 5-Aminopentanoate <=> 5-Oxopentanoate. 5-Aminopentanoate + 2-Oxoglutarate <=> 5-Oxopentanoate + L-Glutamate (R02274, EC 2.6.1.48). Catalysed by 4-aminobutyrate aminotransferase / (S)-3-amino-2-methylpropionate transaminase / 5-aminovalerate transaminase: Franean1_0897.
Step 5: 5-Oxopentanoate <=> Glutarate. 5-Oxopentanoate + NAD+ + H2O <=> Glutarate + NADH + H+ (R02401, EC 1.2.1.20). Catalysed by succinate-semialdehyde dehydrogenase / glutarate-semialdehyde dehydrogenase: Franean1_3843.
Step 6: Glutarate + 2-Oxoglutarate <=> (S)-2-Hydroxyglutarate + Succinate. Reaction R12216. No gene is listed for this step.
Step 7: (S)-2-Hydroxyglutarate <=> 2-Oxoglutarate. (S)-2-Hydroxyglutarate + Quinone <=> 2-Oxoglutarate + Hydroquinone (R12217, EC 1.1.5.13). Catalysed by (S)-2-hydroxyglutarate dehydrogenase: Franean1_2220.

Reaction sequence 11 (genes listed for only part of it)
Step 1: L-Aspartate <=> 4-Phospho-L-aspartate. ATP + L-Aspartate <=> ADP + 4-Phospho-L-aspartate (R00480, EC 2.7.2.4). Catalysed by aspartate kinase: Franean1_6573.
Step 2: 4-Phospho-L-aspartate <=> L-Aspartate 4-semialdehyde. L-Aspartate 4-semialdehyde + Orthophosphate + NADP+ <=> 4-Phospho-L-aspartate + NADPH + H+ (R02291, EC 1.2.1.11). Catalysed by aspartate-semialdehyde dehydrogenase: Franean1_6574.
Step 3: L-Aspartate 4-semialdehyde <=> L-2,4-Diaminobutanoate. L-Glutamate + L-Aspartate 4-semialdehyde <=> 2-Oxoglutarate + L-2,4-Diaminobutanoate (R06977, EC 2.6.1.76). Catalysed by diaminobutyrate-2-oxoglutarate transaminase: Franean1_0662.
Step 4: L-2,4-Diaminobutanoate <=> N(gamma)-Acetyldiaminobutyrate. Reaction R06978. No gene is listed for this step.
Step 5: N(gamma)-Acetyldiaminobutyrate <=> Ectoine. Reaction R06979. No gene is listed for this step.

Further reactions
Acetyl-CoA <=> Malonyl-CoA. ATP + Acetyl-CoA + HCO3- <=> ADP + Orthophosphate + Malonyl-CoA (R00742, EC 6.4.1.2). Catalysed by acetyl-CoA carboxylase, biotin carboxylase subunit: Franean1_3949; acetyl-CoA carboxylase biotin carboxyl carrier protein: Franean1_0965, Franean1_3950; acetyl-CoA/propionyl-CoA/long-chain acyl-CoA carboxylase, biotin carboxylase, biotin carboxyl carrier protein: Franean1_5916; acetyl-CoA/propionyl-CoA carboxylase carboxyl transferase subunit: Franean1_1261, Franean1_3085, Franean1_3339.
3-Hydroxypropionyl-CoA <=> Propenoyl-CoA. 3-Hydroxypropionyl-CoA <=> Propenoyl-CoA + H2O (R03045, EC 4.2.1.17). Catalysed by 3-hydroxyacyl-CoA dehydrogenase / enoyl-CoA hydratase / 3-hydroxybutyryl-CoA epimerase: Franean1_2944.
Propenoyl-CoA <=> Propanoyl-CoA. Propanoyl-CoA + NADP+ <=> Propenoyl-CoA + NADPH + H+ (R00919, EC 1.3.1.-). Catalysed by acrylyl-CoA reductase (NADPH): Franean1_3700.
Propanoyl-CoA <=> (S)-Methylmalonyl-CoA. ATP + Propanoyl-CoA + HCO3- <=> ADP + Orthophosphate + (S)-Methylmalonyl-CoA (R01859, EC 6.4.1.3). Catalysed by acetyl-CoA/propionyl-CoA/long-chain acyl-CoA carboxylase, biotin carboxylase, biotin carboxyl carrier protein: Franean1_5916; acetyl-CoA/propionyl-CoA carboxylase carboxyl transferase subunit: Franean1_1261, Franean1_3085, Franean1_3339; propionyl-CoA/long-chain acyl-CoA carboxylase carboxyl transferase subunit: Franean1_5914; acyl-CoA carboxylase epsilon subunit: Franean1_5915.
(S)-Methylmalonyl-CoA <=> (R)-Methylmalonyl-CoA. (R)-Methylmalonyl-CoA <=> (S)-Methylmalonyl-CoA (R02765, EC 5.1.99.1). Catalysed by methylmalonyl-CoA/ethylmalonyl-CoA epimerase: Franean1_2507.
(R)-Methylmalonyl-CoA <=> Succinyl-CoA (R00833, EC 5.4.99.2). Catalysed by methylmalonyl-CoA mutase: Franean1_1943, Franean1_1944; methylmalonyl-CoA mutase, N-terminal domain: Franean1_4310; methylmalonyl-CoA mutase, C-terminal domain: Franean1_4309.
2-Methylfumaryl-CoA <=> 3-Methylfumaryl-CoA (R09283, EC 5.4.1.3). Catalysed by 2-methylfumaryl-CoA isomerase: Franean1_6828.
Crotonoyl-CoA <=> (S)-3-Hydroxybutanoyl-CoA. (S)-3-Hydroxybutanoyl-CoA <=> Crotonoyl-CoA + H2O (R03026, EC 4.2.1.17). Catalysed by 3-hydroxyacyl-CoA dehydrogenase / enoyl-CoA hydratase / 3-hydroxybutyryl-CoA epimerase: Franean1_2944.
(S)-3-Hydroxybutanoyl-CoA <=> Acetoacetyl-CoA. (S)-3-Hydroxybutanoyl-CoA + NAD+ <=> Acetoacetyl-CoA + NADH + H+ (R01975, EC 1.1.1.35). Catalysed by 3-hydroxyacyl-CoA dehydrogenase / enoyl-CoA hydratase / 3-hydroxybutyryl-CoA epimerase: Franean1_2944.
Acetoacetyl-CoA <=> Acetyl-CoA. 2 Acetyl-CoA <=> CoA + Acetoacetyl-CoA (R00238, EC 2.3.1.16, 2.3.1.9). Catalysed by acetyl-CoA C-acetyltransferase: Franean1_1044, Franean1_2711, Franean1_2726, Franean1_2943, Franean1_3389, Franean1_3929, Franean1_4037, Franean1_4577; acetyl-CoA acyltransferase: Franean1_1960, Franean1_3017, Franean1_3657, Franean1_4498, Franean1_4557, Franean1_5179, Franean1_6477, Franean1_7193.
Catechol <=> 2-Hydroxymuconate semialdehyde. Catechol + Oxygen <=> 2-Hydroxymuconate semialdehyde (R00816, EC 1.13.11.2). Catalysed by catechol 2,3-dioxygenase: Franean1_3736, Franean1_5788.
4-Methylcatechol <=> 2-Hydroxy-5-methyl-cis,cis-muconic semialdehyde. 4-Methylcatechol + Oxygen <=> 2-Hydroxy-5-methyl-cis,cis-muconic semialdehyde (R05295, EC 1.13.11.2). Catalysed by catechol 2,3-dioxygenase: Franean1_3736, Franean1_5788.
(2S)-Ethylmalonyl-CoA <=> (2R)-Ethylmalonyl-CoA (R09979, EC 5.1.99.1). Catalysed by methylmalonyl-CoA/ethylmalonyl-CoA epimerase: Franean1_2507.
(2R)-Ethylmalonyl-CoA <=> (2S)-Methylsuccinyl-CoA (R09292, EC 5.4.99.63). Catalysed by ethylmalonyl-CoA mutase: Franean1_1034.
Oxaloacetate + Acetyl-CoA <=> Citrate. Citrate + CoA <=> Acetyl-CoA + H2O + Oxaloacetate (R00351, EC 2.3.3.1). Catalysed by citrate synthase: Franean1_7227, Franean1_7229.
Isocitrate <=> Oxalosuccinate. Isocitrate + NADP+ <=> Oxalosuccinate + NADPH + H+ (R01899, EC 1.1.1.42). Catalysed by isocitrate dehydrogenase: Franean1_4274.
Oxalosuccinate <=> 2-Oxoglutarate. Oxalosuccinate <=> 2-Oxoglutarate + CO2 (R00268, EC 1.1.1.42). Catalysed by isocitrate dehydrogenase: Franean1_4274.
2-Oxoglutarate <=> L-Glutamate. L-Glutamate + NADP+ + H2O <=> 2-Oxoglutarate + Ammonia + NADPH + H+ (R00248, EC 1.4.1.13, 1.4.1.3). Catalysed by glutamate dehydrogenase (NAD(P)+): Franean1_0183; glutamate synthase (NADPH) large chain: Franean1_1935; glutamate synthase (NADPH) small chain: Franean1_1936.
Glycine <=> L-Serine. 5,10-Methylenetetrahydrofolate + Glycine + H2O <=> Tetrahydrofolate + L-Serine (R00945, EC 2.1.2.1). Catalysed by glycine hydroxymethyltransferase: Franean1_1013, Franean1_2509.
D-Glycerate <=> 2-Phospho-D-glycerate. D-Glycerate + ATP <=> 2-Phospho-D-glycerate + ADP (R08572, EC 2.7.1.165). Catalysed by glycerate 2-kinase: Franean1_5723.
2-Phospho-D-glycerate <=> Phosphoenolpyruvate. 2-Phospho-D-glycerate <=> Phosphoenolpyruvate + H2O (R00658, EC 4.2.1.11). Catalysed by enolase 1/2/3: Franean1_0807.
5-Carboxy-2-pentenoyl-CoA <=> (3S)-3-Hydroxyadipyl-CoA. 5-Carboxy-2-pentenoyl-CoA + H2O <=> (3S)-3-Hydroxyadipyl-CoA (R06942, EC 4.2.1.17). Catalysed by 3-hydroxyacyl-CoA dehydrogenase / enoyl-CoA hydratase / 3-hydroxybutyryl-CoA epimerase: Franean1_2944.
(3S)-3-Hydroxyadipyl-CoA <=> 3-Oxoadipyl-CoA. (3S)-3-Hydroxyadipyl-CoA + NAD+ <=> 3-Oxoadipyl-CoA + NADH + H+ (R06941, EC 1.1.1.157, 1.1.1.35). Catalysed by 3-hydroxybutyryl-CoA dehydrogenase: Franean1_1037, Franean1_2189; 3-hydroxyacyl-CoA dehydrogenase / enoyl-CoA hydratase / 3-hydroxybutyryl-CoA epimerase: Franean1_2944.
3-Oxoadipyl-CoA <=> Succinyl-CoA. Succinyl-CoA + Acetyl-CoA <=> CoA + 3-Oxoadipyl-CoA (R00829, EC 2.3.1.16). Catalysed by acetyl-CoA acyltransferase: Franean1_1960, Franean1_3017, Franean1_3657, Franean1_4498, Franean1_4557, Franean1_5179, Franean1_6477, Franean1_7193.
5,10-Methylenetetrahydromethanopterin <=> 5-Methyl-5,6,7,8-tetrahydromethanopterin. 5,10-Methylenetetrahydromethanopterin + Reduced coenzyme F420 <=> 5-Methyl-5,6,7,8-tetrahydromethanopterin + Coenzyme F420 (R04464, EC 1.5.98.2). Catalysed by 5,10-methylenetetrahydromethanopterin reductase: Franean1_4778.
Acetate <=> Acetyl phosphate. ATP + Acetate <=> ADP + Acetyl phosphate (R00315, EC 2.7.2.1). Catalysed by acetate kinase: Franean1_1197.
Acetate <=> Acetyl-CoA. ATP + Acetate + CoA <=> AMP + Diphosphate + Acetyl-CoA (R00235, EC 6.2.1.1). Catalysed by acetyl-CoA synthetase: Franean1_1068, Franean1_3235.
10-Formyltetrahydrofolate <=> 5,10-Methenyltetrahydrofolate. 5,10-Methenyltetrahydrofolate + H2O <=> 10-Formyltetrahydrofolate + H+ (R01655, EC 3.5.4.9). Catalysed by methylenetetrahydrofolate dehydrogenase (NADP+) / methenyltetrahydrofolate cyclohydrolase: Franean1_4183.
5,10-Methenyltetrahydrofolate <=> 5,10-Methylenetetrahydrofolate. 5,10-Methylenetetrahydrofolate + NADP+ <=> 5,10-Methenyltetrahydrofolate + NADPH (R01220, EC 1.5.1.5). Catalysed by methylenetetrahydrofolate dehydrogenase (NADP+) / methenyltetrahydrofolate cyclohydrolase: Franean1_4183.
5,10-Methylenetetrahydrofolate <=> 5-Methyltetrahydrofolate. 5-Methyltetrahydrofolate + NAD+ <=> 5,10-Methylenetetrahydrofolate + NADH + H+ (R07168, EC 1.5.1.54). Catalysed by methylenetetrahydrofolate reductase (NADH): Franean1_5126.
Maleic acid <=> Fumarate (R01087, EC 5.2.1.1). Catalysed by maleate isomerase: Franean1_3132, Franean1_3716.
(2R)-O-Phospho-3-sulfolactate <=> (2R)-3-Sulfolactate. (2R)-O-Phospho-3-sulfolactate + H2O <=> (2R)-3-Sulfolactate + Orthophosphate (R05789, EC 3.1.3.71). Catalysed by 2-phosphosulfolactate phosphatase: Franean1_2076.
(2R)-3-Sulfolactate <=> 3-Sulfopyruvate. (2R)-3-Sulfolactate + NAD+ <=> 3-Sulfopyruvate + NADH + H+ (R07136, EC 1.1.1.37). Catalysed by malate dehydrogenase: Franean1_5970.
D-Galactonate <=> 2-Dehydro-3-deoxy-D-galactonate. D-Galactonate <=> 2-Dehydro-3-deoxy-D-galactonate + H2O (R03033, EC 4.2.1.6). Catalysed by galactonate dehydratase: Franean1_4678.
2-Hydroxycyclohexane-1-carbonyl-CoA <=> 2-Oxocyclohexane-1-carbonyl-CoA. 2-Hydroxycyclohexane-1-carbonyl-CoA + NAD+ <=> 2-Oxocyclohexane-1-carbonyl-CoA + NADH + H+ (R05582, EC 1.1.1.-). Catalysed by 2-hydroxycyclohexanecarboxyl-CoA dehydrogenase: Franean1_0703, Franean1_1407, Franean1_2974, Franean1_3215, Franean1_3289, Franean1_3305, Franean1_3371, Franean1_3704, Franean1_3842, Franean1_4317, Franean1_4707, Franean1_6917, Franean1_7095.
D-Galacturonate <=> D-Tagaturonate (R01983, EC 5.3.1.12). Catalysed by glucuronate isomerase: Franean1_3197.
3-Oxopropanoate <=> Acetyl-CoA. 3-Oxopropanoate + CoA + NAD+ <=> Acetyl-CoA + CO2 + NADH + H+ (R00705, EC 1.2.1.18, 1.2.1.27). Catalysed by malonate-semialdehyde dehydrogenase (acetylating) / methylmalonate-semialdehyde dehydrogenase: Franean1_3122, Franean1_3914.
3-Oxopropanoate <=> Acetyl-CoA. 3-Oxopropanoate + CoA + NADP+ <=> Acetyl-CoA + CO2 + NADPH + H+ (R00706, EC 1.2.1.18). Catalysed by malonate-semialdehyde dehydrogenase (acetylating) / methylmalonate-semialdehyde dehydrogenase: Franean1_3122, Franean1_3914.
D-Fructose 6-phosphate <=> D-Fructose 1,6-bisphosphate. ATP + D-Fructose 6-phosphate <=> ADP + D-Fructose 1,6-bisphosphate (R00756, EC 2.7.1.11). Catalysed by 6-phosphofructokinase 1: Franean1_2426; ATP-dependent phosphofructokinase / diphosphate-dependent phosphofructokinase: Franean1_1832.
2-Oxo-2,3-dihydrofuran-5-acetate <=> 3-Oxoadipate. 2-Oxo-2,3-dihydrofuran-5-acetate + H2O <=> 3-Oxoadipate (R02991, EC 3.1.1.24). Catalysed by 3-oxoadipate enol-lactonase: Franean1_1441, Franean1_1900.
Nitrite <=> Ammonia. Ammonia + 3 NAD+ + 2 H2O <=> Nitrite + 3 NADH + 3 H+ (R00787, EC 1.7.1.15). Catalysed by nitrite reductase (NADH) large subunit: Franean1_1492; nitrite reductase (NADH) small subunit: Franean1_1493.
Thiosulfate <=> Tetrathionate. 2 Thiosulfate + Decylubiquinone <=> Tetrathionate + Decylubiquinol (R07177, EC 1.8.5.2). Catalysed by thiosulfate dehydrogenase (quinone) large subunit: Franean1_6943.
Acetaldehyde <=> Acetate. Acetaldehyde + NAD+ + H2O <=> Acetate + NADH + H+ (R00710, EC 1.2.1.3). Catalysed by aldehyde dehydrogenase (NAD+): Franean1_0346, Franean1_0618, Franean1_1787, Franean1_2715, Franean1_3281, Franean1_3699, Franean1_4287, Franean1_4456, Franean1_4515, Franean1_4526, Franean1_4593, Franean1_4733, Franean1_5389, Franean1_6855, Franean1_6857, Franean1_7185.
Acetylene <=> Ethylene. Acetylene + Reduced ferredoxin + 2 H+ + ATP + H2O <=> Ethylene + Oxidized ferredoxin + ADP + Orthophosphate (R05496, EC 1.18.6.1). Catalysed by nitrogenase molybdenum-iron protein alpha chain: Franean1_6880; nitrogenase iron protein NifH: Franean1_6881; nitrogenase molybdenum-iron protein beta chain: Franean1_6879.
Glycolate <=> Glyoxylate. Glycolate + Oxygen <=> Glyoxylate + Hydrogen peroxide (R00475, EC 1.1.3.15). Catalysed by glycolate dehydrogenase FAD-linked subunit: Franean1_2018.
Glycolate <=> Glyoxylate. Glycolate + Acceptor <=> Glyoxylate + Reduced acceptor (R00476, EC 1.1.99.14). Catalysed by glycolate dehydrogenase FAD-linked subunit: Franean1_2018.
Succinate + 2-Hydroxy-2,4-pentadienoate <=> 2-Hydroxy-6-oxonona-2,4-diene-1,9-dioate. 2-Hydroxy-2,4-pentadienoate + Succinate <=> 2-Hydroxy-6-oxonona-2,4-diene-1,9-dioate + H2O (R02603, EC 3.7.1.14). Catalysed by 2-hydroxy-6-oxonona-2,4-dienedioate hydrolase: Franean1_2894, Franean1_3934, Franean1_4748.
Fumarate + Acetoacetate <=> 4-Fumarylacetoacetate. Acetoacetate + Fumarate <=> 4-Fumarylacetoacetate + H2O (R01364, EC 3.7.1.2). Catalysed by fumarylacetoacetase: Franean1_3789.
(S)-Malate <=> Glyoxylate. (S)-Malate + CoA <=> Acetyl-CoA + H2O + Glyoxylate (R00472, EC 2.3.3.9). Catalysed by malate synthase: Franean1_6970.
Pyruvate <=> Phosphoenolpyruvate. ATP + Pyruvate <=> ADP + Phosphoenolpyruvate (R00200, EC 2.7.1.40). Catalysed by pyruvate kinase: Franean1_2211.
Phosphonoacetate <=> Acetate. Phosphonoacetate + H2O <=> Acetate + Orthophosphate (R00318, EC 3.11.1.2). Catalysed by phosphonoacetate hydrolase: Franean1_0937.
Phosphoenolpyruvate <=> Enolpyruvoyl-2-diphospho-5'-guanosine. Phosphoenolpyruvate + GTP <=> Enolpyruvoyl-2-diphospho-5'-guanosine + Diphosphate (R12646, EC 2.7.7.105). Catalysed by 2-phospho-L-lactate/phosphoenolpyruvate guanylyltransferase: Franean1_1121.
Enolpyruvoyl-2-diphospho-5'-guanosine + 7,8-Didemethyl-8-hydroxy-5-deazariboflavin <=> Dehydro coenzyme F420-0. Enolpyruvoyl-2-diphospho-5'-guanosine + 7,8-Didemethyl-8-hydroxy-5-deazariboflavin <=> GMP + Dehydro coenzyme F420-0 (R12648, EC 2.7.8.28). Catalysed by LPPG:FO 2-phospho-L-lactate transferase: Franean1_5868.
Dehydro coenzyme F420-0 <=> Coenzyme F420-0. Coenzyme F420-0 + FMN <=> Dehydro coenzyme F420-0 + Reduced FMN (R12720, EC 1.3.8.17). Catalysed by dehydro coenzyme F420 reductase / coenzyme F420-0:L-glutamate ligase / coenzyme F420-1:gamma-L-glutamate ligase: Franean1_5869.
Pyruvate <=> Acetyl-CoA. Pyruvate + CoA + NAD+ <=> Acetyl-CoA + CO2 + NADH + H+ (R00209, EC 1.2.1.104). Catalysed by pyruvate dehydrogenase E1 component: Franean1_1860, Franean1_2228, Franean1_7017; dihydrolipoyl dehydrogenase: Franean1_1780, Franean1_5475; pyruvate dehydrogenase E2 component (dihydrolipoyllysine-residue acetyltransferase): Franean1_1779.
Pyruvate + Succinate semialdehyde <=> 2,4-Dihydroxyhept-2-enedioate. Succinate semialdehyde + Pyruvate <=> 2,4-Dihydroxyhept-2-enedioate (R01647, EC 4.1.2.52). Catalysed by 4-hydroxy-2-oxoheptanedioate aldolase: Franean1_3136.
Succinate semialdehyde <=> Succinate. Succinate semialdehyde + NAD+ + H2O <=> Succinate + NADH + H+ (R00713, EC 1.2.1.16). Catalysed by succinate-semialdehyde dehydrogenase / glutarate-semialdehyde dehydrogenase: Franean1_3843.
Succinate semialdehyde <=> Succinate. Succinate semialdehyde + NADP+ + H2O <=> Succinate + NADPH + H+ (R00714, EC 1.2.1.16, 1.2.1.79). Catalysed by succinate-semialdehyde dehydrogenase / glutarate-semialdehyde dehydrogenase: Franean1_3843.
(S)-3-Hydroxybutanoyl-CoA <=> Acetoacetyl-CoA. (S)-3-Hydroxybutanoyl-CoA + NADP+ <=> Acetoacetyl-CoA + NADPH + H+ (R01976, EC 1.1.1.157). Catalysed by 3-hydroxybutyryl-CoA dehydrogenase: Franean1_1037, Franean1_2189.
Oxaloacetate <=> Phosphoenolpyruvate. GTP + Oxaloacetate <=> GDP + Phosphoenolpyruvate + CO2 (R00431, EC 4.1.1.32). Catalysed by phosphoenolpyruvate carboxykinase (GTP): Franean1_0833, Franean1_4382.
Oxaloacetate <=> Phosphoenolpyruvate. ITP + Oxaloacetate <=> IDP + Phosphoenolpyruvate + CO2 (R00726, EC 4.1.1.32). Catalysed by phosphoenolpyruvate carboxykinase (GTP): Franean1_0833, Franean1_4382.
Adipate semialdehyde <=> Adipate. Adipate semialdehyde + NADP+ + H2O <=> Adipate + NADPH + H+ (R05099, EC 1.2.1.4). Catalysed by NADP-dependent aldehyde dehydrogenase: Franean1_4676.
Adipyl-CoA <=> 5-Carboxy-2-pentenoyl-CoA. Adipyl-CoA + FAD <=> 5-Carboxy-2-pentenoyl-CoA + FADH2 (R06943, EC 1.3.99.-). Catalysed by acyl-CoA dehydrogenase: Franean1_2710, Franean1_3930.
L-Glutamate <=> L-Glutamine. 2 L-Glutamate + NADP+ <=> L-Glutamine + 2-Oxoglutarate + NADPH + H+ (R00114, EC 1.4.1.13). Catalysed by glutamate synthase (NADPH) large chain: Franean1_1935; glutamate synthase (NADPH) small chain: Franean1_1936.
L-Glutamate <=> 2-Oxoglutarate. L-Glutamate + NAD+ + H2O <=> 2-Oxoglutarate + Ammonia + NADH + H+ (R00243, EC 1.4.1.3). Catalysed by glutamate dehydrogenase (NAD(P)+): Franean1_0183.

Name of this pathway: Microbial metabolism in diverse environments - Parafrankia sp. EAN1pec
KEGG pathway fre01120
Class: Pathway map
